Gut microbiome atlas model msp_1045: Methane metabolism
Organism: Prevotella sp. CAG:1320 (metagenomic species pangenome msp_1045)
4 reactions.
The model file names no subsystems; reactions are grouped by the subsystem or pathway that their identifiers have in BiGG, VMH, KEGG or MetaCyc, so a group may be only a fragment of its pathway.

1. rxn07849, EC 1.2.99.5
   H2O + Formylmethanofuran <=> Formate + Methanofuran  (cytosol)

2. ATP:D-fructose-6-phosphate 1-phosphotransferase, EC 2.7.1.11
   ATP + D-fructose-6-phosphate => ADP + D-fructose-1,6-bisphosphate  (cytosol)

3. D-Fructose-1,6-bisphosphate 1-phosphohydrolase, EC 3.1.3.11
   H2O + D-fructose-1,6-bisphosphate => Phosphate + H+ + D-fructose-6-phosphate  (cytosol)

4. D-Fructose-1,6-bisphosphate D-glyceraldehyde-3-phosphate-lyase, EC 4.1.2.13
   D-fructose-1,6-bisphosphate <=> Glycerone-phosphate + Glyceraldehyde3-phosphate  (cytosol)